TRUNC_070 (petemeng/metagenomics-best-practices): long chain fatty acid ester synthesis (engineered)
Organism: an organism or community that the file does not name
36 reactions and 5 genes.

1. pyruvate:thiamin diphosphate acetaldehydetransferase (decarboxylating) (rxn00011_c0), EC 2.2.1.6
   Pyruvate + H+ + TPP -> CO2 + 2-Hydroxyethyl-ThPP  (cytosol)
   Genes: TRUNC_070__k141_10972_20 and TRUNC_070__k141_10972_21

2. Butanoate:CoA ligase (AMP-forming) (rxn00873_c0), EC 6.2.1.2, 6.2.1.3
   ATP + CoA + Butyrate -> H+ + AMP + PPi + Butyryl-CoA  (cytosol)
   Genes: TRUNC_070__k141_30242_2 or TRUNC_070__k141_31794_20

3. Palmitate:CoA ligase (AMP-forming) (rxn00947_c0), EC 6.2.1.2, 6.2.1.3
   ATP + CoA + Palmitate -> H+ + AMP + PPi + Palmitoyl-CoA  (cytosol)
   Genes: TRUNC_070__k141_30242_2 or TRUNC_070__k141_31794_20

4. FACOAL140(ISO) (rxn05247_c0), EC 6.2.1.2, 6.2.1.3
   ATP + CoA + fa1 -> AMP + PPi + fa1coa  (cytosol)
   Genes: TRUNC_070__k141_30242_2 or TRUNC_070__k141_31794_20

5. FACOAL150(anteiso) (rxn05248_c0), EC 6.2.1.2, 6.2.1.3
   ATP + CoA + fa4 -> AMP + PPi + fa4coa  (cytosol)
   Genes: TRUNC_070__k141_30242_2 or TRUNC_070__k141_31794_20

6. FACOAL150(ISO) (rxn05249_c0), EC 6.2.1.2, 6.2.1.3
   ATP + CoA + fa3 -> AMP + PPi + fa3coa  (cytosol)
   Genes: TRUNC_070__k141_30242_2 or TRUNC_070__k141_31794_20

7. FACOAL160(ISO) (rxn05250_c0), EC 6.2.1.2, 6.2.1.3
   ATP + CoA + fa6 -> AMP + PPi + fa6coa  (cytosol)
   Genes: TRUNC_070__k141_30242_2 or TRUNC_070__k141_31794_20

8. FACOAL170(anteiso) (rxn05251_c0), EC 6.2.1.2, 6.2.1.3
   ATP + CoA + fa12 -> AMP + PPi + fa12coa  (cytosol)
   Genes: TRUNC_070__k141_30242_2 or TRUNC_070__k141_31794_20

9. FACOAL170(ISO) (rxn05252_c0), EC 6.2.1.2, 6.2.1.3
   ATP + CoA + fa11 -> AMP + PPi + fa11coa  (cytosol)
   Genes: TRUNC_070__k141_30242_2 or TRUNC_070__k141_31794_20

10. acyl-coenzyme A ligase (rxn05736_c0), EC 6.2.1.2, 6.2.1.3
   ATP + CoA + Myristic acid -> H+ + AMP + PPi + Myristoyl-CoA  (cytosol)
   Genes: TRUNC_070__k141_30242_2 or TRUNC_070__k141_31794_20

11. fatty-acid-CoA ligase (decanoate transport via vectoral Co-A coupling) (rxn08448_c0), EC 6.2.1.2, 6.2.1.3
   ATP [cytosol] + CoA [cytosol] + H+ [extracellular space] + Decanoate [extracellular space] -> 2 H+ [cytosol] + AMP [cytosol] + PPi [cytosol] + Decanoyl-CoA [cytosol]
   Genes: TRUNC_070__k141_30242_2 or TRUNC_070__k141_31794_20

12. fatty-acid-CoA ligase (dodecanoate transport via vectoral Co-A coupling) (rxn08449_c0), EC 6.2.1.2, 6.2.1.3
   ATP [cytosol] + CoA [cytosol] + H+ [extracellular space] + ddca [extracellular space] -> 2 H+ [cytosol] + AMP [cytosol] + PPi [cytosol] + Lauroyl-CoA [cytosol]
   Genes: TRUNC_070__k141_30242_2 or TRUNC_070__k141_31794_20

13. fatty-acid-CoA ligase (tetradecanoate transport via vectoral Co-A coupling) (rxn08450_c0), EC 6.2.1.2, 6.2.1.3
   ATP [cytosol] + CoA [cytosol] + H+ [extracellular space] + Myristic acid [extracellular space] -> 2 H+ [cytosol] + AMP [cytosol] + PPi [cytosol] + Myristoyl-CoA [cytosol]
   Genes: TRUNC_070__k141_30242_2 or TRUNC_070__k141_31794_20

14. fatty-acid-CoA ligase (tetradecenoate transport via vectoral Co-A coupling) (rxn08451_c0), EC 6.2.1.2, 6.2.1.3
   ATP [cytosol] + CoA [cytosol] + H+ [extracellular space] + tetradecenoate [extracellular space] -> H+ [cytosol] + AMP [cytosol] + PPi [cytosol] + Tetradecenoyl-CoA [cytosol]
   Genes: TRUNC_070__k141_30242_2 or TRUNC_070__k141_31794_20

15. fatty-acid-CoA ligase (hexadecanoate transport via vectoral Co-A coupling) (rxn08452_c0), EC 6.2.1.2, 6.2.1.3
   ATP [cytosol] + CoA [cytosol] + H+ [extracellular space] + Palmitate [extracellular space] -> 2 H+ [cytosol] + AMP [cytosol] + PPi [cytosol] + Palmitoyl-CoA [cytosol]
   Genes: TRUNC_070__k141_30242_2 or TRUNC_070__k141_31794_20

16. fatty-acid-CoA ligase (hexadecenoate transport via vectoral Co-A coupling) (rxn08453_c0), EC 6.2.1.2, 6.2.1.3
   ATP [cytosol] + CoA [cytosol] + H+ [extracellular space] + hexadecenoate [extracellular space] -> H+ [cytosol] + AMP [cytosol] + PPi [cytosol] + Hexadecenoyl-CoA [cytosol]
   Genes: TRUNC_070__k141_30242_2 or TRUNC_070__k141_31794_20

17. fatty-acid-CoA ligase (octadecanoate transport via vectoral Co-A coupling) (rxn08454_c0), EC 6.2.1.2, 6.2.1.3
   ATP [cytosol] + CoA [cytosol] + H+ [extracellular space] + ocdca [extracellular space] -> 2 H+ [cytosol] + AMP [cytosol] + PPi [cytosol] + strcoa [cytosol]
   Genes: TRUNC_070__k141_30242_2 or TRUNC_070__k141_31794_20

18. fatty-acid-CoA ligase (octadecenoate transport via vectoral Co-A coupling) (rxn08455_c0), EC 6.2.1.2, 6.2.1.3
   ATP [cytosol] + CoA [cytosol] + H+ [extracellular space] + octadecenoate [extracellular space] -> H+ [cytosol] + AMP [cytosol] + PPi [cytosol] + Octadecenoyl-CoA [cytosol]
   Genes: TRUNC_070__k141_30242_2 or TRUNC_070__k141_31794_20

19. fatty-acid-CoA ligase (hexanoate transport via vectoral Co-A coupling) (rxn08456_c0), EC 6.2.1.2, 6.2.1.3
   ATP [cytosol] + CoA [cytosol] + H+ [extracellular space] + Hexanoate [extracellular space] -> 2 H+ [cytosol] + AMP [cytosol] + PPi [cytosol] + Hexanoyl-CoA [cytosol]
   Genes: TRUNC_070__k141_30242_2 or TRUNC_070__k141_31794_20

20. fatty-acid-CoA ligase (octanoate transport via vectoral Co-A coupling) (rxn08457_c0), EC 6.2.1.2, 6.2.1.3
   ATP [cytosol] + CoA [cytosol] + H+ [extracellular space] + octanoate [extracellular space] -> 2 H+ [cytosol] + AMP [cytosol] + PPi [cytosol] + Octanoyl-CoA [cytosol]
   Genes: TRUNC_070__k141_30242_2 or TRUNC_070__k141_31794_20

21. octanoyl-CoA ligase (rxn09444_c0), EC 6.2.1.2, 6.2.1.3
   ATP + CoA + octanoate -> H+ + AMP + PPi + Octanoyl-CoA  (cytosol)
   Genes: TRUNC_070__k141_30242_2 or TRUNC_070__k141_31794_20

22. fatty-acid--CoA ligase (octadecynoate) (rxn09447_c0), EC 6.2.1.2, 6.2.1.3
   ATP + CoA + octadecynoate -> AMP + PPi + Octadecynoyl-CoA  (cytosol)
   Genes: TRUNC_070__k141_30242_2 or TRUNC_070__k141_31794_20

23. acyl-coenzyme A ligase (rxn09449_c0), EC 6.2.1.2, 6.2.1.3
   ATP + CoA + ocdca -> H+ + AMP + PPi + strcoa  (cytosol)
   Genes: TRUNC_070__k141_30242_2 or TRUNC_070__k141_31794_20

24. acyl-coenzyme A ligase (rxn09452_c0), EC 6.2.1.2, 6.2.1.3
   ATP + CoA + ddca -> H+ + AMP + PPi + Lauroyl-CoA  (cytosol)
   Genes: TRUNC_070__k141_30242_2 or TRUNC_070__k141_31794_20

25. fatty-acid--CoA ligase (decanoate), peroxisomal (rxn09453_c0), EC 6.2.1.2, 6.2.1.3
   ATP + CoA + Decanoate -> H+ + AMP + PPi + Decanoyl-CoA  (cytosol)
   Genes: TRUNC_070__k141_30242_2 or TRUNC_070__k141_31794_20

26. fatty-acid--CoA ligase (Iso-C16:1) (rxn10019_c0), EC 6.2.1.2, 6.2.1.3
   ATP + CoA + Fatty acid (Iso-C16:1) <-> H+ + AMP + PPi + Iso-C16:1 CoA  (cytosol)
   Genes: TRUNC_070__k141_30242_2 or TRUNC_070__k141_31794_20

27. fatty-acid--CoA ligase (anteiso-C17:1) (rxn10020_c0), EC 6.2.1.2, 6.2.1.3
   ATP + CoA + Fatty acid (Anteiso-C17:1) <-> H+ + AMP + PPi + Anteiso-C17:1 CoA  (cytosol)
   Genes: TRUNC_070__k141_30242_2 or TRUNC_070__k141_31794_20

28. fatty-acid--CoA ligase (Iso-C17:1) (rxn10021_c0), EC 6.2.1.2, 6.2.1.3
   ATP + CoA + Fatty acid (Iso-C17:1) <-> H+ + AMP + PPi + Iso-C17:1 CoA  (cytosol)
   Genes: TRUNC_070__k141_30242_2 or TRUNC_070__k141_31794_20

29. fatty-acid--CoA ligase (Iso-C14:0) (rxn10404_c0), EC 6.2.1.2, 6.2.1.3
   ATP + CoA + fa1 -> AMP + PPi + Iso-C14:0 CoA  (cytosol)
   Genes: TRUNC_070__k141_30242_2 or TRUNC_070__k141_31794_20

30. fatty-acid--CoA ligase (anteiso-C15:0) (rxn10405_c0), EC 6.2.1.2, 6.2.1.3
   ATP + CoA + fa4 -> AMP + PPi + Anteiso-C15:0 CoA  (cytosol)
   Genes: TRUNC_070__k141_30242_2 or TRUNC_070__k141_31794_20

31. fatty-acid--CoA ligase (Iso-C15:0) (rxn10406_c0), EC 6.2.1.2, 6.2.1.3
   ATP + CoA + fa3 -> AMP + PPi + Iso-C15:0 CoA  (cytosol)
   Genes: TRUNC_070__k141_30242_2 or TRUNC_070__k141_31794_20

32. fatty-acid--CoA ligase (Iso-C16:0) (rxn10407_c0), EC 6.2.1.2, 6.2.1.3
   ATP + CoA + fa6 -> AMP + PPi + Iso-C16:0 CoA  (cytosol)
   Genes: TRUNC_070__k141_30242_2 or TRUNC_070__k141_31794_20

33. fatty-acid--CoA ligase (Iso-C17:0) (rxn10409_c0), EC 6.2.1.2, 6.2.1.3
   ATP + CoA + fa11 -> AMP + PPi + Iso-C17:0 CoA  (cytosol)
   Genes: TRUNC_070__k141_30242_2 or TRUNC_070__k141_31794_20

34. acyl coa transferase (c18:1(c9)) (rxn12282_c0), EC 6.2.1.2, 6.2.1.3
   ATP + CoA + Oleate -> H+ + AMP + PPi + cis-octadec-9-enoyl-coa  (cytosol)
   Genes: TRUNC_070__k141_30242_2 or TRUNC_070__k141_31794_20

35. 4-Methyl-2-oxopentanoate decarboxylase (rxn13209_c0), EC 4.1.1.72
   H+ + 4MOP -> CO2 + 3-Methylbutanal  (cytosol)

36. ethanol:quinone oxidoreductase (rxn16323_c0), EC 1.1.5.5
   Ethanol + Q -> Acetaldehyde + QH2  (cytosol)
   Genes: TRUNC_070__k141_2431_20

Genes: TRUNC_070__k141_10972_20, TRUNC_070__k141_10972_21, TRUNC_070__k141_30242_2, TRUNC_070__k141_31794_20, TRUNC_070__k141_2431_20